Organism: Proteus penneri ATCC 35198
Category: Metabolite Pathway / Metabolic
Propagated by homology from SMP0000991

Description:
The biosynthesis of isoprenoids starts with a D-glyceraldehyde 3-phosphate interacting with a hydrogen ion through a 1-deoxyxylulose-5-phosphate synthase resulting in a carbon dioxide and 1-Deoxy-D-xylulose. The latter compound then interacts with a hydrogen ion through a NADPH driven 1-deoxy-D-xylulose 5-phosphate reductoisomerase resulting in a NADP and a 2-C-methyl-D-erythritol 4-phosphate. The latter compound then interacts with a cytidine triphosphate and a hydrogen ion through a 4-diphosphocytidyl-2C-methyl-D-erythritol synthase resulting in a pyrophosphate and a 4-(cytidine 5'-diphospho)-2-C-methyl-D-erythritol. The latter compound is then phosphorylated through an ATP driven 4-diphosphocytidyl-2-C-methylerythritol kinase resulting in a release of an ADP, a hydrogen ion and a 2-phospho-4-(cytidine 5'-diphospho)-2-C-methyl-D-erythritol. The latter compound then interacts with a 2C-methyl-D-erythritol 2,4-cyclodiphosphate synthase resulting in the release of a 2-C-methyl-D-erythritol-2,4-cyclodiphosphate resulting in the release of a cytidine monophosphate and 2-C-methyl-D-erythritol-2,4-cyclodiphosphate. The latter compound then interacts with a reduced flavodoxin through a 1-hydroxy-2-methyl-2-(E)-butenyl 4-diphosphate synthase resulting in the release of a water molecule, a hydrogen ion, an oxidized flavodoxin and a 1-hydroxy-2-methyl-2-(E)-butenyl 4-diphosphate. The compound 1-hydroxy-2-methyl-2-(E)-butenyl 4-diphosphate can interact with an NADPH,a hydrogen ion through a 1-hydroxy-2-methyl-2-(E)-butenyl 4-diphosphate reductase resulting in a NADP, a water molecule and either a Dimethylallylpyrophosphate or a Isopentenyl pyrophosphate. These two last compounds can be are isomers that can be produced through a isopentenyl diphosphate isomerase. Dimethylallylpyrophosphate interacts with the isopentenyl pyrophosphate through a geranyl diphosphate synthase / farnesyl diphosphate synthase resulting in a pyrophosphate and a geranyl--PP. The latter compound interacts with a Isopentenyl pyrophosphate through a geranyl diphosphate synthase / farnesyl diphosphate synthase resulting in the release of a pyrophosphate and a farnesyl pyrophosphate. The latter compound interacts with isopentenyl pyrophosphate either through a undecaprenyl diphosphate synthase resulting in a release of a pyrophosphate and a di-trans,octa-cis-undecaprenyl diphosphate or through a octaprenyl diphosphate synthase resulting in a pyrophosphate and an octaprenyl diphosphate

Pathway: Secondary Metabolites: Isoprenoid Biosynthesis (Nonmevalonate Pathway) (SMP0449275)